One subsystem of iAC560 (opencobra/m_model_collection), a genome-scale metabolic model of Leishmania major strain Friedlin: 3 reactions and 3 genes.
The model file names no subsystems; reactions are grouped by the subsystem or pathway that their identifiers have in BiGG, VMH, KEGG or MetaCyc, so a group may be only a fragment of its pathway.

- ATP + L Homoserine => H + ADP + O Phospho L homoserine in the cytosol. homoserine kinase (EC 2.7.1.39), encoded by LmjF30.3080.
- H2O + O Phospho L homoserine => L Threonine + Phosphate in the cytosol. threonine synthase (EC 4.2.3.1), encoded by LmjF14.0350.
- L Threonine <=> Acetaldehyde + Glycine in the cytosol. threonine aldolase (EC 4.1.2.48, 4.1.2.5), encoded by LmjF01.0480.

Subsystem: Threonine and Lysine Metabolism